Amino sugar and nucleotide sugar metabolism - Lacticaseibacillus rhamnosus Lc 705
KEGG pathway lrl00520
Organism: Lacticaseibacillus rhamnosus Lc 705 (Prokaryotes > Bacteria > Bacilli > Lacticaseibacillus)
Projected from a reference pathway through KEGG orthologs, so not all of it need apply to this organism.
Class: Metabolism > Glycan biosynthesis and metabolism

UDP-MurNAc biosynthesis, Fru-6P => UDP-MurNAc (module M00995, complete in this genome):
Step 1: D-Fructose 6-phosphate => D-Glucosamine 6-phosphate. L-Glutamine + D-Fructose 6-phosphate <=> L-Glutamate + D-Glucosamine 6-phosphate (R00768, EC 2.6.1.16). Catalysed by glutamine---fructose-6-phosphate transaminase (isomerizing): glmS (LC705_01041).
Step 2: D-Glucosamine 6-phosphate <=> alpha-D-Glucosamine 1-phosphate. alpha-D-Glucosamine 1-phosphate <=> D-Glucosamine 6-phosphate (R02060, EC 5.4.2.10). Catalysed by phosphoglucosamine mutase: glmM (LC705_01040).
Step 3: alpha-D-Glucosamine 1-phosphate => N-Acetyl-alpha-D-glucosamine 1-phosphate. Acetyl-CoA + alpha-D-Glucosamine 1-phosphate <=> CoA + N-Acetyl-alpha-D-glucosamine 1-phosphate (R05332, EC 2.3.1.157). Catalysed by bifunctional UDP-N-acetylglucosamine pyrophosphorylase / glucosamine-1-phosphate N-acetyltransferase: glmU (LC705_02571).
Step 4: N-Acetyl-alpha-D-glucosamine 1-phosphate => UDP-N-acetyl-alpha-D-glucosamine. UTP + N-Acetyl-alpha-D-glucosamine 1-phosphate <=> Diphosphate + UDP-N-acetyl-alpha-D-glucosamine (R00416, EC 2.7.7.23). Catalysed by bifunctional UDP-N-acetylglucosamine pyrophosphorylase / glucosamine-1-phosphate N-acetyltransferase: glmU.
Step 5: UDP-N-acetyl-alpha-D-glucosamine => UDP-N-acetyl-3-(1-carboxyvinyl)-D-glucosamine. Phosphoenolpyruvate + UDP-N-acetyl-alpha-D-glucosamine <=> UDP-N-acetyl-3-(1-carboxyvinyl)-D-glucosamine + Orthophosphate (R00660, EC 2.5.1.7). Catalysed by UDP-N-acetylglucosamine 1-carboxyvinyltransferase: murA (LC705_02550).
Step 6: UDP-N-acetyl-3-(1-carboxyvinyl)-D-glucosamine => UDP-N-acetylmuramate. UDP-N-acetylmuramate + NAD+ <=> UDP-N-acetyl-3-(1-carboxyvinyl)-D-glucosamine + NADH + H+ (R03191, EC 1.3.1.98). Catalysed by UDP-N-acetylmuramate dehydrogenase: murB (LC705_01023). Alternatively: UDP-N-acetylmuramate + NADP+ <=> UDP-N-acetyl-3-(1-carboxyvinyl)-D-glucosamine + NADPH + H+ (R03192, EC 1.3.1.98). Catalysed by UDP-N-acetylmuramate dehydrogenase: murB.

UDP-Glc biosynthesis, Glc => UDP-Glc (module M00549, complete in this genome):
Step 1: alpha-D-Glucose => alpha-D-Glucose 6-phosphate. ATP + alpha-D-Glucose <=> ADP + alpha-D-Glucose 6-phosphate (R01786, EC 2.7.1.2). Catalysed by glucokinase: gki (LC705_01688).
Step 2: alpha-D-Glucose 6-phosphate <=> D-Glucose 1-phosphate. D-Glucose 1-phosphate <=> alpha-D-Glucose 6-phosphate (R00959, EC 5.4.2.2). Catalysed by phosphoglucomutase: pgm (LC705_00969).
Step 3: D-Glucose 1-phosphate <=> UDP-glucose. UTP + D-Glucose 1-phosphate <=> Diphosphate + UDP-glucose (R00289, EC 2.7.7.9). Catalysed by UTP--glucose-1-phosphate uridylyltransferase: galU (LC705_01133).

UDP-Gal biosynthesis, Gal => UDP-Gal (module M00554, complete in this genome):
Step 1: alpha-D-Galactose => alpha-D-Galactose 1-phosphate. ATP + alpha-D-Galactose <=> ADP + alpha-D-Galactose 1-phosphate (R01092, EC 2.7.1.6). Catalysed by galactokinase: galK (LC705_00625).
Step 2: alpha-D-Galactose 1-phosphate <=> UDP-alpha-D-galactose. UDP-glucose + alpha-D-Galactose 1-phosphate <=> D-Glucose 1-phosphate + UDP-alpha-D-galactose (R00955, EC 2.7.7.12). Catalysed by UDPglucose--hexose-1-phosphate uridylyltransferase: galT (LC705_00627).

Further reactions:
* D-Fructose 6-phosphate <=> D-Mannose 6-phosphate. D-Mannose 6-phosphate <=> D-Fructose 6-phosphate (R00772, EC 5.3.1.8). Catalysed by mannose-6-phosphate isomerase: manA (LC705_00324).
* UDP-glucose <=> UDP-alpha-D-galactose (R00291, EC 5.1.3.2). Catalysed by UDP-glucose 4-epimerase: galE (LC705_00626), galE (LC705_02003).
* D-Glucosamine 6-phosphate => D-Fructose 6-phosphate. D-Glucosamine 6-phosphate + H2O <=> D-Fructose 6-phosphate + Ammonia (R00765, EC 3.5.99.6). Catalysed by glucosamine-6-phosphate deaminase: nagB (LC705_02877).
* UDP-N-acetyl-alpha-D-glucosamine <=> UDP-N-acetyl-D-mannosamine (R00420, EC 5.1.3.14). Catalysed by UDP-N-acetylglucosamine 2-epimerase (non-hydrolysing): mnaA (LC705_01998).
* N-Acetyl-D-glucosamine 6-phosphate => D-Glucosamine 6-phosphate. N-Acetyl-D-glucosamine 6-phosphate + H2O <=> D-Glucosamine 6-phosphate + Acetate (R02059, EC 3.5.1.25). Catalysed by N-acetylglucosamine-6-phosphate deacetylase: nagA (LC705_00327), nagA (LC705_01844).
* N-Acetyl-D-glucosamine => N-Acetyl-D-glucosamine 6-phosphate. Protein N(pi)-phospho-L-histidine + N-Acetyl-D-glucosamine <=> Protein histidine + N-Acetyl-D-glucosamine 6-phosphate (R05199, EC 2.7.1.193). Catalysed by sugar PTS system EIIA component: crr (LC705_00442), pts (LC705_02708).
* Chitobiose => N-Acetyl-D-glucosamine. Chitobiose + H2O <=> 2 N-Acetyl-D-glucosamine (R00022, EC 3.2.1.52). Catalysed by beta-N-acetylhexosaminidase: nagZ (LC705_p00073).
* N-Acetylmuramic acid 6-phosphate <=> N-Acetyl-D-glucosamine 6-phosphate. (R)-Lactate + N-Acetyl-D-glucosamine 6-phosphate <=> N-Acetylmuramic acid 6-phosphate + H2O (R08555, EC 4.2.1.126). Catalysed by N-acetylmuramic acid 6-phosphate etherase: murQ (LC705_00123), murQ (LC705_02763).
* N-Acetylmuramate => N-Acetylmuramic acid 6-phosphate. N-Acetylmuramate + Protein N(pi)-phospho-L-histidine <=> N-Acetylmuramic acid 6-phosphate + Protein histidine (R08559, EC 2.7.1.192). Catalysed by sugar PTS system EIIA component: crr, pts.
* alpha-D-Glucose 6-phosphate <=> beta-D-Fructose 6-phosphate (R02740, EC 5.3.1.9). Catalysed by glucose-6-phosphate isomerase: pgi (LC705_01162).
* alpha-D-Glucose 6-phosphate <=> D-Fructose 6-phosphate (R13199, EC 5.3.1.9). Catalysed by glucose-6-phosphate isomerase: pgi.
* D-Glucose 1-phosphate <=> ADP-glucose. ATP + D-Glucose 1-phosphate <=> Diphosphate + ADP-glucose (R00948, EC 2.7.7.27). Catalysed by glucose-1-phosphate adenylyltransferase: glgD (LC705_02025), glgC (LC705_02026).
* D-Glucose 1-phosphate => dTDP-glucose. dTTP + D-Glucose 1-phosphate <=> Diphosphate + dTDP-glucose (R02328, EC 2.7.7.24). Catalysed by glucose-1-phosphate thymidylyltransferase: rmlA (LC705_02040).
* D-Mannose => D-Mannose 6-phosphate. Protein N(pi)-phospho-L-histidine + D-Mannose <=> Protein histidine + D-Mannose 6-phosphate (R02630, EC 2.7.1.191). Catalysed by mannose PTS system EIIA component: manA (LC705_00332); mannose PTS system EIIAB component: manB (LC705_02698), pts (LC705_02765), manA (LC705_02826); mannose PTS system EIIC component: manC (LC705_00330), pts (LC705_00485), manC (LC705_02700), levF (LC705_02767), manC (LC705_02824); mannose PTS system EIID component: manD (LC705_00331), levG (LC705_00486), manA (LC705_02699), levG (LC705_02766), manD (LC705_02823).
* D-Glucose => alpha-D-Glucose 6-phosphate. Protein N(pi)-phospho-L-histidine + D-Glucose <=> Protein histidine + alpha-D-Glucose 6-phosphate (R02738, EC 2.7.1.199). Catalysed by sugar PTS system EIIA component: crr, pts; maltose/glucose PTS system EIICB component: glvC (LC705_02704).
* N-Acetyl-D-galactosamine => N-Acetyl-D-galactosamine 6-phosphate. N-Acetyl-D-galactosamine + Protein N(pi)-phospho-L-histidine <=> N-Acetyl-D-galactosamine 6-phosphate + Protein histidine (R08366, EC 2.7.1.-). Catalysed by N-acetylgalactosamine PTS system EIIA component: pts (LC705_02684); N-acetylgalactosamine PTS system EIIB component: agaV (LC705_02687); N-acetylgalactosamine PTS system EIIC component: agaW (LC705_02686); N-acetylgalactosamine PTS system EIID component: agaD (LC705_02685).
* D-Galactosamine => D-Galactosamine 6-phosphate. D-Galactosamine + Protein N(pi)-phospho-L-histidine <=> D-Galactosamine 6-phosphate + Protein histidine (R08367, EC 2.7.1.-). Catalysed by N-acetylgalactosamine PTS system EIIA component: pts.

Modules complete in this genome:
* UDP-Glc biosynthesis, Glc => UDP-Glc (M00549)
* UDP-Gal biosynthesis, Gal => UDP-Gal (M00554)
* UDP-GlcNAc biosynthesis, prokaryotes, Fru-6P => UDP-GlcNAc (M00909)
* UDP-MurNAc biosynthesis, Fru-6P => UDP-MurNAc (M00995)
